Pyruvate metabolism in Salmonella enterica subsp enterica serovar Agona str 41 E 09
Subsystem of AGORA2 Salmonella enterica subsp enterica serovar Agona str 41 E 09, a genome-scale metabolic model of Salmonella enterica subsp enterica serovar Agona str 41 E 09, version 2.01. It holds 27 reactions and 59 genes.

1. S-(2-Hydroxyacyl)glutathione hydrolase
   H2O + S-(2-Hydroxyacyl)glutathione ⇌ 2-Hydroxy carboxylate + Reduced glutathione  (cytosol)
   Genes: WP_000286123.1

2. Lactoylglutathione Lyase, EC 4.4.1.5
   Reduced glutathione + methylglyoxal → (R)-S-lactoylglutathionate(1-)  (cytosol)
   Genes: SA41_RS08800 or WP_001237787.1
   Rhea 19072; KEGG R02530; MetaNetX MNXR100355

3. Hydroxyacylglutathione Hydrolase, EC 3.1.2.6
   H2O + (R)-S-lactoylglutathionate(1-) → Reduced glutathione + H+ + D-lactate  (cytosol)
   Genes: (WP_001052773.1 or SA41_RS08300) or WP_000286123.1
   Rhea 25248; KEGG R01736; MetaNetX MNXR100353

4. D-Lactate dehydrogenase irreversible, EC 1.1.2.4, 1.1.2.5
   2 Ferricytochrome c + D-lactate → 2 Ferrocytochrome C + 2 H+ + Pyruvate  (cytosol)
   Genes: WP_031604776.1 or SA41_RS05960 or SA41_RS16905
   MetaNetX MNXR68632

5. 2-aceto-2-hydroxybutanoate synthase, EC 2.2.1.6
   2-Oxobutanoate + H+ + Pyruvate → (S)-2-Aceto-2-hydroxybutanoate + CO2  (cytosol)
   Genes: WP_000168438.1
   MetaNetX MNXR76182

6. acetylenedicarboxylate carboxy-lyase (pyruvate-forming)
   Acetylenedicarboxylate + H2O + H+ ⇌ CO2 + Pyruvate  (cytosol)
   Genes: WP_001173237.1

7. D-Lactate Dehydrogenase, EC 1.1.1.28
   D-lactate + NAD+ ⇌ H+ + NADH + Pyruvate  (cytosol)
   Genes: (WP_031604776.1 or SA41_RS05960 or SA41_RS16905) or (SA41_RS16905 or SA41_RS05960 or WP_031604776.1)
   Rhea 16372; KEGG R00704; MetaNetX MNXR101037

8. pyruvate formate lyase, EC 2.3.1.54
   CoA + Pyruvate → Acetyl-CoA + Formate  (cytosol)
   Genes: (SA41_RS07650 or SA41_RS15615 or SA41_RS18825) or (SA41_RS18820 or SA41_RS15605)
   MetaNetX MNXR4175

9. acetaldehyde dehydrogenase (acetylating), EC 1.2.1.10
   Acetaldehyde + CoA + NAD+ ⇌ Acetyl-CoA + H+ + NADH  (cytosol)
   Genes: SA41_RS22885 or SA41_RS12360
   MetaNetX MNXR353

10. Acetyl-CoA:carbon-dioxide ligase (ADP-forming), EC 6.4.1.2
   Acetyl-CoA + Carboxybiotin-carboxyl-carrier protein → Holocarboxylase (biotin covalent bound to Lys residue of apoC) + Malonyl-CoA  (cytosol)
   Genes: SA41_RS19660 and SA41_RS23055
   MetaNetX MNXR48676

11. Pyruvate-flavodoxin oxidoreductase (EC 1.2.7.-), EC 1.2.7.1
   Acetyl-CoA + CO2 + Reduced ferredoxin ⇌ CoA + Oxidized ferredoxin + H+ + Pyruvate  (cytosol)
   Genes: SA41_RS16890
   MetaNetX MNXR84837

12. pyruvate decarboxylase, EC 4.1.1.1
   H+ + Pyruvate → Acetaldehyde + CO2  (cytosol)
   Genes: SA41_RS19845 or SA41_RS19845
   MetaNetX MNXR4550

13. phosphotransacetylase, EC 2.3.1.8
   Acetyl-CoA + phosphate ⇌ Acetyl phosphate + CoA  (cytosol)
   Genes: SA41_RS13995 or WP_000086692.1
   MetaNetX MNXR4502

14. acetate kinase, EC 2.7.2.1
   Acetate + ATP ⇌ Acetyl phosphate + ADP  (cytosol)
   Genes: (SA41_RS14000 or SA41_RS07645 or WP_000095689.1) or (WP_001001854.1 or SA41_RS07645 or WP_000120647.1)
   MetaNetX MNXR390

15. acylphosphatase (2), EC 3.6.1.7
   Acetyl phosphate + H2O → Acetate + H+ + phosphate  (cytosol)
   Genes: SA41_RS21955
   MetaNetX MNXR461

16. Pyrophosphate:acetate phosphotransferase
   Acetate + Diphosphate → Acetyl phosphate + phosphate  (cytosol)
   Genes: WP_000855343.1 or SA41_RS24115 or WP_000428749.1 or SA41_RS12090
   MetaNetX MNXR8294

17. D-lactate dehydrogenase, EC 1.1.2.4
   D-lactate + Ubiquinone-8 → Pyruvate + Ubiquinol-8  (cytosol)
   Genes: WP_031604776.1 or SA41_RS05960 or SA41_RS16905
   MetaNetX MNXR69308

18. aldehyde dehydrogenase (aminoacetaldehyde, nad[c]), EC 1.2.1.3
   Aminoacetaldehyde + H2O + NAD+ ⇌ Glycine + 2 H+ + NADH  (cytosol)
   Genes: WP_001097674.1 or WP_000153505.1 or WP_001075642.1 or WP_000985847.1 or SA41_RS19205 or WP_000183988.1
   MetaNetX MNXR27865

19. (R)-Acetoin racemase
   (R)-Acetoin ⇌ (S)-Acetoin  (cytosol)
   Genes: SA41_RS26900 or SA41_RS15840 or WP_000816286.1

20. 2-Oxogluterate synthase, EC 1.2.4.2, 1.8.1.4, 2.3.1.61
   CO2 + NADH + Succinyl-CoA → 2-Oxoglutarate + CoA + NAD+  (cytosol)
   Genes: SA41_RS10190 or SA41_RS10185 or WP_024140959.1
   MetaNetX MNXR595

21. alcohol dehydrogenase (glycerol), EC 1.1.1.1
   D-Glyceraldehyde + H+ + NADH ⇌ Glycerol + NAD+  (cytosol)
   Genes: WP_000864936.1 or WP_000152567.1 or SA41_RS24020 or SA41_RS12360 or SA41_RS17320
   MetaNetX MNXR68334

22. 2-Hydroxyethylenedicarboxylate hydro-lyase
   enol-Oxaloacetate ⇌ Acetylenedicarboxylate + H2O  (cytosol)
   Genes: WP_001173237.1

23. Lactaldehyde Dehydrogenase, EC 1.2.1.22
   H2O + (S)-lactaldehyde + NAD+ → 2 H+ + L-lactate + NADH  (cytosol)
   Genes: SA41_RS21840 or SA41_RS15660
   Rhea 14280; KEGG R01446; MetaNetX MNXR101018

24. S lactate acetaldehyde lyase formate forming
   L-lactate → Acetaldehyde + Formate  (cytosol)
   Genes: SA41_RS16470

25. Lactaldehyde reductase (glycolaldehyde)
   glycolaldehyde + H+ + NADH ⇌ 1,2-Ethanediol + NAD+  (cytosol)
   Genes: WP_000013562.1 or WP_000009261.1 or SA41_RS18465
   MetaNetX MNXR14888

26. Malic Enzyme (NADP), EC 1.1.1.40
   L-malate + NADP+ → CO2 + NADPH + Pyruvate  (cytosol)
   Genes: SA41_RS22845 or WP_000344299.1
   Rhea 18256; KEGG R00216; MetaNetX MNXR101443

27. Methylglyoxal Synthase, EC 4.2.3.3
   Dihydroxyacetone phosphate → methylglyoxal + phosphate  (cytosol)
   Genes: WP_000424187.1 or SA41_RS21990
   Rhea 17940; KEGG R01016; MetaNetX MNXR101551